serotonin degradation in an organism or community that the file does not name
Subsystem of L_lactis_NZ9000 (DriesClose/Validation-PaRMMoSaHN), a genome-scale metabolic model of an organism or community that the file does not name. It holds 59 reactions and 8 genes.

- H2O + NADP + 2,5-Dioxopentanoate ⇌ 2 H+ + 2-Oxoglutarate + NADPH in the cytosol. 2,5-dioxopentanoate:NADP+ 5-oxidoreductase (EC 1.2.1.3, 1.1.1.70), encoded by KDHFCO_12640.
- NAD + Ethanol ⇌ H+ + NADH + Acetaldehyde in the cytosol. Ethanol:NAD+ oxidoreductase (EC 1.1.1.1), encoded by KDHFCO_04990 or KDHFCO_12640.
- H2O + NAD + Acetaldehyde → 2 H+ + NADH + Acetate in the cytosol. Acetaldehyde:NAD+ oxidoreductase (EC 1.2.1.3, 1.1.1.70), encoded by KDHFCO_12640.
- 2 H+ + NADH + beta-Alanine ⇌ H2O + NAD + 3-Aminopropanal in the cytosol. 3-aminopropanal:NAD+ oxidoreductase (EC 1.2.1.3, 1.1.1.70), encoded by KDHFCO_12640.
- NAD + Glycerol ⇌ H+ + NADH + D-Glyceraldehyde in the cytosol. Glycerol:NAD+ oxidoreductase (EC 1.1.1.1), encoded by KDHFCO_01455 or KDHFCO_01865 or KDHFCO_04990 or KDHFCO_06540 or KDHFCO_10675 or KDHFCO_12640.
- H2O + NAD + D-Glyceraldehyde → 2 H+ + NADH + Glycerate in the cytosol. D-Glyceraldehyde:NAD+ oxidoreductase (EC 1.2.1.3, 1.1.1.70), encoded by KDHFCO_12640.
- H2O + NADP + 4-Aminobutanal → 2 H+ + NADPH + GABA in the cytosol. 4-Aminobutyraldehyde:NAD+ oxidoreductase (EC 1.2.1.3, 1.1.1.70), encoded by KDHFCO_12640.
- NAD + Retinol ⇌ H+ + NADH + Retinal in the cytosol. Retinol:NAD+ oxidoreductase (EC 1.1.1.1), encoded by KDHFCO_00495 or KDHFCO_04990 or KDHFCO_12640.
- H2O + O2 + Tryptamine → NH3 + H2O2 + Indoleacetaldehyde in the cytosol. Tryptamine:oxygen oxidoreductase(deaminating)(flavin-containing) (EC 1.4.3.4, 1.4.3.9), encoded by KDHFCO_01795.
- H2O + NAD + Indoleacetaldehyde ⇌ 2 H+ + NADH + Indoleacetate in the cytosol. Indole-3-acetaldehyde:NAD+ oxidoreductase (EC 1.2.1.3, 1.1.1.70), encoded by KDHFCO_12640.
- H+ + NADH + Propanal ⇌ NAD + Optal in the cytosol. Propane-1,3-diol:NAD+ 1-oxidoreductase (EC 1.1.1.1), encoded by KDHFCO_04990 or KDHFCO_12640.
- H2O + O2 + Tyramine → NH3 + H2O2 + 4-Hydroxyphenylacetaldehyde in the cytosol. Tyramine:oxygen oxidoreductase(deaminating)(flavin-containing) (EC 1.4.3.4, 1.4.3.9), encoded by KDHFCO_01795.
- NAD + Tyrosol ⇌ H+ + NADH + 4-Hydroxyphenylacetaldehyde in the cytosol. 4-Hydroxyphenylethanol:NAD+ oxidoreductase (EC 1.1.1.1), encoded by KDHFCO_04990 or KDHFCO_12640.
- H2O + O2 + Aminoacetone → NH3 + H2O2 + 2-Oxopropanal in the cytosol. Aminoacetone:oxygen oxidoreductase(deaminating)(flavin-containing) (EC 1.4.3.4, 1.4.3.9), encoded by KDHFCO_01795.
- H2O + NAD + 2-Oxopropanal → 2 H+ + Pyruvate + NADH in the cytosol. ALDEHYDE DEHYDROGENASE (EC 1.2.1.3, 1.1.1.70), encoded by KDHFCO_12640.
- H2O + O2 + Arterenol → NH3 + H2O2 + 3,4-Dihydroxymandelaldehyde in the cytosol. 4-[(1R)-2-Amino-1-hydroxyethyl]-1,2-benzenediol:oxygen oxidoreductase(deaminating)(flavin-containing) (EC 1.4.3.4, 1.4.3.9), encoded by KDHFCO_01795.
- NAD + 3,4-Dihydroxyphenylethyleneglycol ⇌ H+ + NADH + 3,4-Dihydroxymandelaldehyde in the cytosol. 3,4-Dihydroxyphenylethyleneglycol:NAD+ oxidoreductase (EC 1.1.1.1), encoded by KDHFCO_04990 or KDHFCO_12640.
- H2O + NAD + 3,4-Dihydroxymandelaldehyde ⇌ 2 H+ + NADH + Dihydroxymandelic acid in the cytosol. 3,4-Dihydroxymandelaldehyde:NAD+ oxidoreductase (EC 1.2.1.3, 1.1.1.70), encoded by KDHFCO_12640.
- H2O + NAD + 4-Aminobutanal → 2 H+ + NADH + GABA in the cytosol. 4-aminobutanal:NAD+ 1-oxidoreductase (EC 1.2.1.3, 1.1.1.70), encoded by KDHFCO_12640.
- NAD + 2-phenylethanol ⇌ H+ + NADH + alpha-Tolualdehyde in the cytosol. Phenylethylalcohol:NAD+ oxidoreductase (EC 1.1.1.1), encoded by KDHFCO_04990 or KDHFCO_12640.
- H2O + O2 + Phenethylamine → NH3 + H2O2 + alpha-Tolualdehyde in the cytosol. Phenethylamine:oxygen oxidoreductase (deaminating) (EC 1.4.3.4, 1.4.3.9), encoded by KDHFCO_01795.
- H2O + O2 + Serotonin → NH3 + H2O2 + 5-Hydroxyindoleacetaldehyde in the cytosol. 5-Hydroxytryptamine:oxygen oxidoreductase(deaminating)(flavin-containing) (EC 1.4.3.4, 1.4.3.9), encoded by KDHFCO_01795.
- H2O + NAD + 5-Hydroxyindoleacetaldehyde ⇌ 2 H+ + NADH + 5-Hydroxyindoleacetate in the cytosol. 5-Hydroxyindoleacetaldehyde:NAD+ oxidoreductase (EC 1.2.1.3, 1.1.1.70), encoded by KDHFCO_12640.
- H2O + O2 + L-Adrenaline → H2O2 + Methanamine + 3,4-Dihydroxymandelaldehyde in the cytosol. 4-[(1R)-1-Hydroxy-2-(methylamino)ethyl]-1,2-benzenediol:oxygen oxidoreductase(deaminating)(flavin-containing) (EC 1.4.3.4, 1.4.3.9), encoded by KDHFCO_01795.
- H2O + NAD + 2-Propyn-1-al ⇌ 2 H+ + NADH + Propynoate in the cytosol. 2-Propyn-1-al:NAD+ oxidoreductase (EC 1.2.1.3, 1.1.1.70), encoded by KDHFCO_12640.
- 2 H2O + NAD + Glucurone → 3 H+ + NADH + D-Glucarate in the cytosol. D-Glucuronolactone:NAD+ oxidoreductase (EC 1.2.1.3, 1.1.1.70), encoded by KDHFCO_12640.
- H2O + NAD + 4-Trimethylammoniobutanal ⇌ 2 H+ + NADH + gamma-butyrobetaine in the cytosol. 4-Trimethylammoniobutanal:NAD+ 1-oxidoreductase (EC 1.2.1.3, 1.1.1.70), encoded by KDHFCO_12640.
- H2O + NAD + 3-Oxo-2-methylpropanoate ⇌ 2 H+ + NADH + Methylmalonate in the cytosol. (S)-Methylmalonate semialdehyde:NAD+ oxidoreductase (EC 1.2.1.3, 1.1.1.70), encoded by KDHFCO_12640.
- H2O + O2 + N-Acetylputrescine → NH3 + H2O2 + N4-Acetylaminobutanal in the cytosol. N-Acetylputrescine:oxygen oxidoreductase(deaminating)(flavin-containing) (EC 1.4.3.4, 1.4.3.9), encoded by KDHFCO_01795.
- H2O + NAD + N4-Acetylaminobutanal ⇌ 2 H+ + NADH + 4-Acetamidobutanoate in the cytosol. N4-Acetylaminobutanal:NAD+ oxidoreductase (EC 1.2.1.3, 1.1.1.70), encoded by KDHFCO_12640.
- H2O + NAD + Imidazole acetaldehyde ⇌ 2 H+ + NADH + 4-Imidazoleacetate in the cytosol. Imidazole acetaldehyde:NAD+ oxidoreductase (EC 1.2.1.3, 1.1.1.70), encoded by KDHFCO_12640.
- H2O + O2 + Dopamine → NH3 + H2O2 + Protocatechuatealdehyde in the cytosol. 4-(2-Aminoethyl)-1,2-benzenediol:oxygen oxidoreductase(deaminating)(flavin-containing) (EC 1.4.3.4, 1.4.3.9), encoded by KDHFCO_01795.
- H2O + NAD + Protocatechuatealdehyde ⇌ 2 H+ + NADH + Homoprotocatechuate in the cytosol. 3,4-Dihydroxyphenylacetaldehyde:NAD+ oxidoreductase (EC 1.2.1.3, 1.1.1.70), encoded by KDHFCO_12640.
- H2O + O2 + 3-Methylhistamine → NH3 + H2O2 + Methylimidazoleacetaldehyde in the cytosol. N-Methylhistamine:oxygen oxidoreductase (deaminating) (copper-containing) (EC 1.4.3.4, 1.4.3.9), encoded by KDHFCO_01795.
- NAD + 5beta-Cholestane-3alpha,7alpha,26-triol ⇌ H+ + NADH + 3alpha,7alpha-Dihydroxy-5beta-cholestan-26-al in the cytosol. rxn03282 (EC 1.1.1.1), encoded by KDHFCO_04990 or KDHFCO_12640.
- H2O + NAD + 3alpha,7alpha-Dihydroxy-5beta-cholestan-26-al ⇌ 2 H+ + NADH + 3alpha,7alpha-Dihydroxy-5beta-cholestanate in the cytosol. 3alpha,7alpha-Dihydroxy-5beta-cholestan-26-al:NAD+ oxidoreductase (EC 1.2.1.3, 1.1.1.70), encoded by KDHFCO_12640.
- H2O + O2 + 3-Methoxytyramine → NH3 + H2O2 + 3-Methoxy-4-hydroxyphenylacetaldehyde in the cytosol. 3-Methoxytyramine:oxygen oxidoreductase (deaminating) (copper-containing) (EC 1.4.3.4, 1.4.3.9), encoded by KDHFCO_01795.
- H2O + O2 + L-Normetanephrine → NH3 + H2O2 + 3-Methoxy-4-hydroxyphenylglycolaldehyde in the cytosol. L-Normetanephrine:oxygen oxidoreductase (deaminating) (copper-containing) (EC 1.4.3.4, 1.4.3.9), encoded by KDHFCO_01795.
- H2O + NAD + 3-Methoxy-4-hydroxyphenylglycolaldehyde ⇌ 2 H+ + NADH + Vanillylmandelic acid in the cytosol. 3-Methoxy-4-hydroxyphenylglycolaldehyde:NAD+ oxidoreductase (EC 1.2.1.3, 1.1.1.70), encoded by KDHFCO_12640.
- H2O + O2 + L-Metanephrine → H2O2 + Methanamine + 3-Methoxy-4-hydroxyphenylglycolaldehyde in the cytosol. L-Metanephrine:oxygen oxidoreductase (deaminating) (flavin-containing) (EC 1.4.3.4, 1.4.3.9), encoded by KDHFCO_01795.
- O2 + 3-Hydroxykynurenamine → NH3 + H2O2 + Quinoline-4,8-diol in the cytosol. 3-Hydroxykynurenamine:oxygen oxidoreductase(deaminating)(flavin-containing) (EC 1.4.3.4, 1.4.3.9), encoded by KDHFCO_01795.
- O2 + 5-Hydroxykynurenamine → NH3 + H2O2 + Quinoline-4,6-diol in the cytosol. 5-Hydroxykynurenamine:oxygen oxidoreductase(deaminating)(flavin-containing) (EC 1.4.3.4, 1.4.3.9), encoded by KDHFCO_01795.
- H2O + NAD + 2-Chloroethanal ⇌ 2 H+ + NADH + Chloroacetic acid in the cytosol. Chloroacetaldehyde:NAD+ oxidoreductase (EC 1.2.1.3, 1.1.1.70), encoded by KDHFCO_12640.
- NAD + Isoamyl alcohol ⇌ H+ + NADH + 3-Methylbutanal in the cytosol. 3-Methylbutanol:NAD(P) oxidoreductase (EC 1.1.1.1), encoded by KDHFCO_04990 or KDHFCO_12640.
- H2O + NAD + Perillaldehyde ⇌ 2 H+ + NADH + Perillic acid in the cytosol. Aldehyde:NAD+ oxidoreductase (EC 1.2.1.3, 1.1.1.70), encoded by KDHFCO_12640.
- NAD + 1-Naphthalenemethanol ⇌ H+ + NADH + 1-Naphthaldehyde in the cytosol. 1-hydroxymethylnaphthalene:NAD+ oxidoreductase (EC 1.1.1.1), encoded by KDHFCO_04990 or KDHFCO_12640.
- NAD + (2-Naphthyl)methanol ⇌ H+ + NADH + 2-Naphthaldehyde in the cytosol. (2-naphthyl)methanol:NAD+ oxidoreductase (EC 1.1.1.1), encoded by KDHFCO_04990 or KDHFCO_12640.
- H+ + NADH + Chloral hydrate → H2O + NAD + Trichloroethanol in the cytosol. Trichloroethanol:NAD+ oxidoreductase (EC 1.1.1.1), encoded by KDHFCO_04990 or KDHFCO_12640.
- H2O + NAD + octanal ⇌ 2 H+ + NADH + octanoate in the cytosol. 1-octanal dehydrogenase (NAD+) (EC 1.2.1.3, 1.1.1.70), encoded by KDHFCO_12640.
- H2O + NAD + 1-Octanal ⇌ 2 H+ + NADH + octanoate in the cytosol. fatty aldehyde dehydrogenase (EC 1.2.1.3, 1.1.1.70), encoded by KDHFCO_12640.
- H+ + NADH + Aldophosphamide ⇌ NAD + Alcophosphamide in the cytosol. alcophosphamide:NAD+ oxidoreductase (EC 1.1.1.1), encoded by KDHFCO_04990 or KDHFCO_12640.
- NAD + 2-Phenyl-1,3-propanediol monocarbamate ⇌ H+ + NADH + 3-Carbamoyl-2-phenylpropionaldehyde in the cytosol. 2-phenyl-1,3-propanediol monocarbamate:NAD+ oxidoreductase (EC 1.1.1.1), encoded by KDHFCO_04990 or KDHFCO_12640.
- NAD + 4-Hydroxy-5-phenyltetrahydro-1,3-oxazin-2-one ⇌ H+ + NADH + 5-Phenyl-1,3-oxazinane-2,4-dione in the cytosol. 4-hydroxy-5-phenyltetrahydro-1,3-oxazin-2-one:NAD+ oxidoreductase (EC 1.1.1.1), encoded by KDHFCO_04990 or KDHFCO_12640.
- H2O + O2 + Didemethylcitalopram → NH3 + H2O2 + Citalopram aldehyde in the cytosol. didemethylcitalopram:oxygen oxidoreductase(deaminating)(flavin-containing) (EC 1.4.3.4, 1.4.3.9), encoded by KDHFCO_01795.
- H2O + O2 + Citalopram → H2O2 + Citalopram aldehyde + (CH3)2NH in the cytosol. Citalopram:oxygen oxidoreductase(deaminating)(flavin-containing) (EC 1.4.3.4, 1.4.3.9), encoded by KDHFCO_01795.
- H2O + O2 + Demethylcitalopram → H2O2 + Methanamine + Citalopram aldehyde in the cytosol. Demethylcitalopram:oxygen oxidoreductase(deaminating)(flavin-containing) (EC 1.4.3.4, 1.4.3.9), encoded by KDHFCO_01795.
- NAD + trans-3-Chloro-2-propene-1-ol ⇌ H+ + NADH + 3-Chloroallyl aldehyde in the cytosol. trans-3-Chloro-2-propene-1-ol:NAD+ oxidoreductase (EC 1.1.1.1), encoded by KDHFCO_04990 or KDHFCO_12640.
- NAD + cis-3-Chloro-2-propene-1-ol ⇌ H+ + NADH + cis-3-Chloroallyl aldehyde in the cytosol. cis-3-Chloro-2-propene-1-ol:NAD+ oxidoreductase (EC 1.1.1.1), encoded by KDHFCO_04990 or KDHFCO_12640.
- H2O + NAD + 3-Butyn-1-al ⇌ 2 H+ + NADH + 3-Butynoate in the cytosol. 3-Butyn-1-al:NAD+ oxidoreductase (EC 1.2.1.3, 1.1.1.70), encoded by KDHFCO_12640.